KBase model GCF_000734895.2: Arginine and proline metabolism
Organism: Calothrix sp. 336/3
20 reactions and 16 genes.
The model file names no subsystems; reactions are grouped by the subsystem or pathway that their identifiers have in BiGG, VMH, KEGG or MetaCyc, so a group may be only a fragment of its pathway.

1. N2-succinyl-L-ornithine:2-oxoglutarate 5-aminotransferase, EC 2.6.1.13, 2.6.1.81
   2-Oxoglutarate + N2-Succinyl-L-ornithine <=> L-Glutamate + N-Succinyl-L-glutamate 5-semialdehyde  (cytosol)
   Genes: IJ00_RS26090

2. ATP:L-glutamate 5-phosphotransferase, EC 2.7.2.11
   ATP + L-Glutamate <=> ADP + L-Glutamyl 5-phosphate  (cytosol)
   Genes: IJ00_RS25285

3. L-glutamate-5-semialdehyde:NADP+ 5-oxidoreductase (phosphorylating), EC 1.2.1.41
   NADPH + H+ + L-Glutamyl 5-phosphate => NADP + Phosphate + L-Glutamate5-semialdehyde  (cytosol)
   Genes: IJ00_RS07135 and IJ00_RS15870

4. L-glutamate 5-semialdehyde dehydratase (spontaneous)
   L-Glutamate5-semialdehyde => H2O + H+ + 1-Pyrroline-5-carboxylate  (cytosol)

5. Proline dehydrogenase, EC 1.5.99.8
   FAD + L-Proline <=> FADH2 + 1-Pyrroline-5-carboxylate  (cytosol)
   Genes: IJ00_RS05975

6. L-Proline:NADP+ 5-oxidoreductase, EC 1.5.1.2
   NADP + L-Proline <=> NADPH + 2 H+ + 1-Pyrroline-5-carboxylate  (cytosol)
   Genes: IJ00_RS14180

7. L-Proline:NAD+ 5-oxidoreductase, EC 1.5.1.2
   NAD + L-Proline <=> NADH + 2 H+ + 1-Pyrroline-5-carboxylate  (cytosol)
   Genes: IJ00_RS14180

8. L-Ornithine:2-oxo-acid aminotransferase, EC 2.6.1.13
   2-Oxoglutarate + Ornithine <=> L-Glutamate + L-Glutamate5-semialdehyde  (cytosol)
   Genes: IJ00_RS26090

9. Acetyl-CoA:L-glutamate N-acetyltransferase, EC 2.3.1.1
   Acetyl-CoA + L-Glutamate => CoA + H+ + N-Acetyl-L-glutamate  (cytosol)
   Genes: IJ00_RS01255

10. N2-Acetyl-L-ornithine:L-glutamate N-acetyltransferase, EC 2.3.1.35
   L-Glutamate + N-Acetylornithine <=> Ornithine + N-Acetyl-L-glutamate  (cytosol)
   Genes: IJ00_RS01255

11. Carbamoyl-phosphate:L-ornithine carbamoyltransferase, EC 2.1.3.3
   Ornithine + Carbamoylphosphate => Phosphate + H+ + Citrulline  (cytosol)
   Genes: IJ00_RS13630

12. ATP:N-acetyl-L-glutamate 5-phosphotransferase, EC 2.7.2.8
   ATP + N-Acetyl-L-glutamate <=> ADP + n-acetylglutamyl-phosphate  (cytosol)
   Genes: IJ00_RS04530

13. N-acetyl-L-glutamate-5-semialdehyde:NADP+ 5-oxidoreductase (phosphrylating), EC 1.2.1.38
   NADPH + H+ + n-acetylglutamyl-phosphate => NADP + Phosphate + 2-Acetamido-5-oxopentanoate  (cytosol)
   Genes: IJ00_RS23735

14. N2-Acetyl-L-ornithine:2-oxoglutarate aminotransferase, EC 2.6.1.11
   2-Oxoglutarate + N-Acetylornithine <=> L-Glutamate + 2-Acetamido-5-oxopentanoate  (cytosol)
   Genes: IJ00_RS18905 and IJ00_RS26090

15. L-Glutamate 5-semialdehyde:NAD+ oxidoreductase, EC 1.2.1.88, 1.5.1.12
   H2O + NAD + L-Glutamate5-semialdehyde => NADH + L-Glutamate + 2 H+  (cytosol)
   Genes: IJ00_RS05975

16. L-arginine carboxy-lyase (agmatine-forming), EC 4.1.1.19
   L-Arginine + H+ => CO2 + Agmatine  (cytosol)
   Genes: IJ00_RS21165

17. Agmatine amidinohydrolase, EC 3.5.3.11
   H2O + Agmatine => Urea + Putrescine  (cytosol)
   Genes: IJ00_RS21075

18. trans-4-Hydroxy-L-proline:(acceptor) oxidoreductase, EC 1.5.-.-
   FAD + trans-4-Hydroxy-L-proline <=> FADH2 + 3-Hydroxy-L-1-pyrroline-5-carboxylate  (cytosol)
   Genes: IJ00_RS05975

19. 4-Aminobutyraldehyde:NAD+ oxidoreductase, EC 1.2.1.3
   H2O + NADP + 4-Aminobutanal => NADPH + 2 H+ + GABA  (cytosol)
   Genes: IJ00_RS11675 and IJ00_RS26175 and IJ00_RS18705

20. 4-aminobutanal:NAD+ 1-oxidoreductase, EC 1.2.1.-, 1.2.1.19, 1.2.1.3
   H2O + NAD + 4-Aminobutanal => NADH + 2 H+ + GABA  (cytosol)
   Genes: IJ00_RS11675 and IJ00_RS26175 and IJ00_RS18705

Genes: IJ00_RS26090, IJ00_RS25285, IJ00_RS01255, IJ00_RS05975, IJ00_RS18905, IJ00_RS21165, IJ00_RS04530, IJ00_RS14180, IJ00_RS21075, IJ00_RS11675, IJ00_RS26175, IJ00_RS18705, IJ00_RS07135, IJ00_RS15870, IJ00_RS23735, IJ00_RS13630